De Novo Triacylglycerol Biosynthesis TG(a-21:0/i-22:0/i-14:0) (SMP0146687, PW148356)

Organism: Mus musculus
Category: Metabolite Pathway / Metabolic
Propagated by homology from PW039600

Description:
A triglyceride (TG, triacylglycerol, TAG, or triacylglyceride) is an ester derived from glycerol and three fatty acids. Triglycerides are the main constituents of body fat in humans and other animals, as well as vegetable fat. They are also present in the blood to enable the bidirectional transference of adipose fat and blood glucose from the liver, and are a major component of human skin oils. (Wikipedia) De novo biosynthesis of triglycerides is also known as the phosphatidic acid pathway, and it is mainly associated with the liver and adipose tissue. All membrane-localized enzymes are coloured dark green in the image. First, dihydroxyacetone phosphate (or glycerone phosphate) from glycolysis is used by the cytosolic enzyme glycerol-3-phosphate dehydrogenase [NAD(+)] to synthesize sn-glycerol 3-phosphate. Second, the mitochondrial outer membrane enzyme glycerol-3-phosphate acyltransferase esterifies an acyl-group to the sn-1 position of sn-glycerol 3-phosphate to form 1-acyl-sn-glycerol 3-phosphate (lysophosphatidic acid or LPA). The next three steps are localized to the endoplasmic reticulum membrane. The enzyme 1-acyl-sn-glycerol-3-phosphate acyltransferase converts LPA into phosphatidic acid (1,2-diacyl-sn-glycerol 3-phosphate) by esterifying an acyl-group to the sn-2 position of the glycerol backbone. Next, magnesium-dependent phosphatidate phosphatase catalyzes the conversion of phosphatidic acid into diacylglycerol. Last, the enzyme diacylglycerol O-acyltransferase synthesizes triacylglycerol from diacylglycerol and a fatty acyl-CoA.

Reactions among these elements:
1. Dihydroxyacetone phosphate + NADH => Glycerol 3-phosphate + NAD; enzyme: Glycerol-3-phosphate dehydrogenase [NAD(+)], cytoplasmic (Gpd1)
2. Anteisoheneicosanoyl-CoA + Glycerol 3-phosphate => Coenzyme A + LysoPA(a-21:0/0:0); enzyme: Glycerol-3-phosphate acyltransferase (Gpam)
3. LysoPA(a-21:0/0:0) + Isodocosanoyl-CoA => Coenzyme A + PA(a-21:0/i-22:0); enzyme: 1-Acyl-sn-glycerol-3-phosphate acyltransferase (Agpat2)
4. PA(a-21:0/i-22:0) + Water => DG(a-21:0/i-22:0/0:0) + Phosphate; enzyme: Phosphatidate phosphatase (Lpin1)
5. DG(a-21:0/i-22:0/0:0) + Isotetradecanoyl-CoA => TG(a-21:0/i-22:0/i-14:0) + Coenzyme A; enzyme: Diacylglycerol O-acyltransferase

Proteins:
Glycerol-3-phosphate dehydrogenase [NAD(+)], cytoplasmic (Gpd1, P13707)

Metabolites:
Anteisoheneicosanoyl-CoA; Coenzyme A; DG(a-21:0/i-22:0/0:0); Dihydroxyacetone phosphate; Glycerol 3-phosphate; Hydrogen Ion; Isodocosanoyl-CoA; Isotetradecanoyl-CoA; LysoPA(a-21:0/0:0); NAD; NADH; PA(a-21:0/i-22:0); Phosphate; TG(a-21:0/i-22:0/i-14:0); Water

References:
PMID 3027100, PMID 3755721, PMID 3015943, PMID 1721057, PMID 16682971, PMID 16141072, PMID 9299423, PMID 14656967, PMID 15367102, PMID 11792863, PMID 11138012, PMID 9789033